Organism: Homo sapiens
Category: Metabolic

## Description
A triglyceride (TG, triacylglycerol, TAG, or triacylglyceride) is an ester derived from glycerol and three fatty acids. Triglycerides are the main constituents of body fat in humans and other animals, as well as vegetable fat. They are also present in the blood to enable the bidirectional transference of adipose fat and blood glucose from the liver, and are a major component of human skin oils. (Wikipedia) De novo biosynthesis of triglycerides is also known as the phosphatidic acid pathway, and it is mainly associated with the liver and adipose tissue. All membrane-localized enzymes are coloured dark green in the image. First, dihydroxyacetone phosphate (or glycerone phosphate) from glycolysis is used by the cytosolic enzyme glycerol-3-phosphate dehydrogenase [NAD(+)] to synthesize sn-glycerol 3-phosphate. Second, the mitochondrial outer membrane enzyme glycerol-3-phosphate acyltransferase esterifies an acyl-group to the sn-1 position of sn-glycerol 3-phosphate to form 1-acyl-sn-glycerol 3-phosphate (lysophosphatidic acid or LPA). The next three steps are localized to the endoplasmic reticulum membrane. The enzyme 1-acyl-sn-glycerol-3-phosphate acyltransferase converts LPA into phosphatidic acid (1,2-diacyl-sn-glycerol 3-phosphate) by esterifying an acyl-group to the sn-2 position of the glycerol backbone. Next, magnesium-dependent phosphatidate phosphatase catalyzes the conversion of phosphatidic acid into diacylglycerol. Last, the enzyme diacylglycerol O-acyltransferase synthesizes triacylglycerol from diacylglycerol and a fatty acyl-CoA.

## Reactions and transport
1. NADH + Dihydroxyacetone phosphate + Hydrogen Ion => NAD + Glycerol 3-phosphate; catalyst: Glycerol-3-phosphate dehydrogenase [NAD(+)], cytoplasmic (GPD1)
2. Isoeicosanoyl-CoA + Glycerol 3-phosphate => Coenzyme A + LPA(i-20:0/0:0); catalyst: Glycerol-3-phosphate acyltransferase 1, mitochondrial (GPAM)
3. LPA(i-20:0/0:0) + Isooctadecanoyl-CoA => Coenzyme A + PA(i-20:0/i-18:0); catalyst: 1-acyl-sn-glycerol-3-phosphate acyltransferase alpha (AGPAT1)
4. Water + PA(i-20:0/i-18:0) => DG(i-20:0/i-18:0/0:0) + Phosphate; catalyst: Phosphatidate phosphatase LPIN1 (LPIN1)
5. Heptadecanoyl-CoA + DG(i-20:0/i-18:0/0:0) => Coenzyme A + TG(i-20:0/i-18:0/17:0); catalyst: Diacylglycerol O-acyltransferase 1 (DGAT1)

## Linked pathways
Glycolysis via Dihydroxyacetone phosphate

## Proteins
Glycerol-3-phosphate acyltransferase 1, mitochondrial (GPAM, Q9HCL2); Glycerol-3-phosphate dehydrogenase [NAD(+)], cytoplasmic (GPD1, P21695); 1-acyl-sn-glycerol-3-phosphate acyltransferase alpha (AGPAT1, Q99943); Diacylglycerol O-acyltransferase 1 (DGAT1, O75907); Phosphatidate phosphatase LPIN1 (LPIN1, Q14693)

## Metabolites
Coenzyme A; DG(i-20:0/i-18:0/0:0); Dihydroxyacetone phosphate; Glycerol 3-phosphate; Heptadecanoyl-CoA; Hydrogen Ion; Isoeicosanoyl-CoA; Isooctadecanoyl-CoA; LPA(i-20:0/0:0); NAD; NADH; PA(i-20:0/i-18:0); Phosphate; TG(i-20:0/i-18:0/17:0); Water

## References
PMID 18238778, PMID 21873652, PMID 16214399, PMID 8944226, PMID 24549054, PMID 7772607, PMID 14702039, PMID 17974005

Pathway: De Novo Triacylglycerol Biosynthesis TG(i-20:0/i-18:0/17:0) (SMP0040539, PW041443)